Path2Models BMID000000142667: Lysine biosynthesis
Organism: Belliella baltica (strain DSM 15883 / CIP 108006 / LMG 21964 / BA134)
14 reactions and 15 genes.
The model assigns no subsystems; reactions are grouped by the KEGG pathway of their KEGG reaction, so a group may be only a fragment of its pathway. Arrows are two-way because the pipeline did not curate directions.

- ATP + L-aspartate(1-) <=> 4-phosphonato-L-aspartic acid(2-) + ADP in the intracellular. ATP:L-aspartate 4-phosphotransferase (EC 2.7.2.4), encoded by Belba_1151 or Belba_1350 or Belba_1601. KEGG R00480.
- H(+) + 4-phosphonato-L-aspartic acid(2-) + NADPH <=> L-aspartate 4-semialdehyde + NADP(+) + phosphate in the intracellular. L-Aspartate-4-semialdehyde:NADP+ oxidoreductase (phosphorylating) (EC 1.2.1.11), encoded by Belba_0743. KEGG R02291.
- H(+) + NADH(2-) + L-aspartate 4-semialdehyde <=> L-homoserine zwitterion + NAD(+) in the intracellular. L-Homoserine:NAD+ oxidoreductase (EC 1.1.1.3), encoded by Belba_1350 or Belba_3576. KEGG R01773.
- H(+) + L-aspartate 4-semialdehyde + NADPH <=> L-homoserine zwitterion + NADP(+) in the intracellular. L-homoserine:NADP+ oxidoreductase (EC 1.1.1.3), encoded by Belba_1350 or Belba_3576. KEGG R01775.
- H(+) + NADPH + (S)-2,3-dihydrodipicolinate <=> (S)-2,3,4,5-tetrahydrodipicolinate(2-) + NADP(+) in the intracellular. 2,3,4,5-Tetrahydrodipicolinate:NADP+ oxidoreductase (EC 1.3.1.26), encoded by Belba_3126. KEGG R04199.
- H(+) + NADH(2-) + (S)-2,3-dihydrodipicolinate <=> (S)-2,3,4,5-tetrahydrodipicolinate(2-) + NAD(+) in the intracellular. 2,3,4,5-Tetrahydrodipicolinate:NAD+ oxidoreductase (EC 1.3.1.26), encoded by Belba_3126. KEGG R04198.
- H2O + (S)-2,3,4,5-tetrahydrodipicolinate(2-) + succinyl-CoA(5-) <=> CoA + L-2-succinylamino-6-oxoheptanedioate(3-) in the intracellular. Succinyl-CoA:2,3,4,5-tetrahydropyridine-2,6-dicarboxylate N-succinyltransferase (EC 2.3.1.117), encoded by Belba_2808. KEGG R04365.
- L-2-succinylamino-6-oxoheptanedioate(3-) + L-glutamate <=> N-(3-carboxylatopropionyl)-LL-2,6-diaminopimelate(2-) + 2-oxoglutarate in the intracellular. N-Succinyl-L-2,6-diaminoheptanedioate:2-oxoglutarate amino-transferase (EC 2.6.1.17), encoded by Belba_1373. KEGG R04475.
- pyruvate + L-aspartate 4-semialdehyde <=> H(+) + H2O + (4S)-4-hydroxy-2,3,4,5-tetrahydro-(2S)-dipicolinate in the intracellular. L-aspartate-4-semialdehyde hydro-lyase [adding pyruvate and cyclizing; (2S,4S)-4-hydroxy-2,3,4,5-tetrahydrodipicolinate-forming] (EC 4.3.3.-, 4.3.3.7), encoded by Belba_3136. KEGG R10147.
- H(+) + UDP-N-acetylmuramoyl-L-alanyl-D-glutamyl-6-carboxy-L-lysyl-D-alanyl-D-alanine + ADP + phosphate <=> UDP-N-acetylmuramoyl-L-alanyl-D-gamma-glutamyl-meso-2,6-diaminoheptanedioate(4-) + ATP + D-alanyl-D-alanine in the intracellular. UDP-N-acetylmuramoyl-L-alanyl-D-glutamyl-meso-2,6-diaminoheptanedioate:D-alanyl-D-alanine ligase(ADP-forming) (EC 6.3.2.10, 6.3.2.15), encoded by Belba_1588. KEGG R04617.
- H(+) + UDP-N-acetylmuramoyl-L-alanyl-D-gamma-glutamyl-meso-2,6-diaminoheptanedioate(4-) + ADP + phosphate <=> ATP + meso-2,6-diaminopimelic acid dizwitterion + UDP-N-acetylmuramoyl-L-alanyl-D-glutamate(4-) in the intracellular. UDP-N-acetylmuramoyl-L-alanyl-D-glutamate:(L)-meso-2,6-diaminoheptanedioate gamma-ligase (ADP-forming) (EC 6.3.2.13), encoded by Belba_1649. KEGG R02788.
- (2S,6S)-2,6-diaminopimelic acid dizwitterion <=> meso-2,6-diaminopimelic acid dizwitterion in the intracellular. LL-2,6-Diaminoheptanedioate 2-epimerase (EC 5.1.1.7), encoded by Belba_0813. KEGG R02735.
- H(+) + meso-2,6-diaminopimelic acid dizwitterion <=> CO(2) + L-lysinium(1+) in the intracellular. meso-2,6-diaminoheptanedioate carboxy-lyase (L-lysine-forming) (EC 4.1.1.20), encoded by Belba_1378. KEGG R00451.
- H2O + but-1-ene-1,2,4-tricarboxylate <=> (2R)-homocitrate in the intracellular. 2-Hydroxybutane-1,2,4-tricarboxylate hydro-lyase (EC 4.2.1.114, 4.2.1.36, 4.2.1.79), encoded by Belba_2357 or Belba_2406. KEGG R03444.

Genes: Belba_1151, Belba_1350, Belba_1601, Belba_0743, Belba_3576, Belba_1588, Belba_3136, Belba_3126, Belba_2808, Belba_1373, Belba_0813, Belba_1378, Belba_1649, Belba_2357, Belba_2406